Vitamin B6 metabolism in Helicobacter pylori GAM114Ai
Subsystem of AGORA2 Helicobacter pylori GAM114Ai, a genome-scale metabolic model of Helicobacter pylori GAM114Ai, version 2.01. It holds 12 reactions and 13 genes.
Reactions are grouped by the subsystem they have in other AGORA2 strains.

1. Erythrose 4-phosphate dehydrogenase (E4PD), EC 1.2.1.72
   D-Erythrose 4-phosphate + H2O + NAD+ <-> 4-Phospho-D-erythronate + 2 H+ + NADH  (cytoplasm)
   Genes: 1159024.3.1304.peg or 1159024.3.346.peg

2. Erythronate 4-phosphate (4per) dehydrogenase (PERD), EC 1.1.1.290
   4-Phospho-D-erythronate + NAD+ <-> H+ + NADH + 2-Oxo-3-hydroxy-4-phosphobutanoate  (cytoplasm)
   Genes: 1159024.3.138_4.peg or 1159024.3.1586_4.peg

3. O-Phospho-4-hydroxy-L-threonine:2-oxoglutarate aminotransferase (OHPBAT), EC 2.6.1.52
   L-glutamate + 2-Oxo-3-hydroxy-4-phosphobutanoate <-> 2-Oxoglutarate + O-Phospho-4-hydroxy-L-threonine  (cytoplasm)
   Genes: 1159024.3.318.peg

4. 4-Hydroxy-L-threonine synthase (4HTHRS), EC 4.2.3.1
   H2O + O-Phospho-4-hydroxy-L-threonine -> 4-Hydroxy-L-threonine + phosphate  (cytoplasm)
   Genes: WP_001931071.1 or HMPREF1396_RS06325

5. NAD-dependent threonine 4-phosphate dehydrogenase (PHTHRDH), EC 1.1.1.262
   NAD+ + O-Phospho-4-hydroxy-L-threonine <-> 2-Amino-3-oxo-4-phosphonooxybutyrate + H+ + NADH  (cytoplasm)
   Genes: 1159024.3.1380_6.peg

6. 4-hydroxythreonine-4-phosphate dehydrogenase (AMOPBHL), EC 1.1.1.262
   2-Amino-3-oxo-4-phosphonooxybutyrate + H+ -> 3-Amino-2-oxopropyl phosphate + CO2  (cytoplasm)
   Genes: WP_001930876.1 or HMPREF1396_RS05305

7. pyridoxine 5-phosphate synthase (PDX5PSYN), EC 2.6.99.2
   3-Amino-2-oxopropyl phosphate + 1-deoxy-D-xylulose 5-phosphate -> 2 H2O + H+ + Pyridoxine 5-phosphate + phosphate  (cytoplasm)
   Genes: 1159024.3.1381.peg

8. 4-(phosphonooxy)threonine:NAD oxidoreductase (POTOR)
   NAD+ + O-Phospho-4-hydroxy-L-threonine <-> 3-Amino-2-oxopropyl phosphate + CO2 + NADH  (cytoplasm)
   Genes: HMPREF1396_RS05305 or WP_001930876.1

9. Pyridoxamine Kinase (PYDAMK), EC 2.7.1.35
   ATP + Pyridoxamine -> ADP + H+ + Pyridoxamine 5-phosphate  (cytoplasm)
   Genes: HMPREF1396_RS09275 or WP_025448246.1

10. Pyridoxine Kinase (PYDXNK), EC 2.7.1.35
   ATP + Pyridoxine -> ADP + H+ + Pyridoxine 5-phosphate  (cytoplasm)
   Genes: WP_025448246.1 or HMPREF1396_RS09275

11. Pyridoxine:Oxygen Oxidoreductase (Deaminating) irreversible (r0389i)
   O2 + Pyridoxine -> Hydrogen peroxide + Pyridoxal  (cytoplasm)

12. Pyridoxal Kinase (PYDXK), EC 2.7.1.35
   ATP + Pyridoxal -> ADP + H+ + Pyridoxal 5-phosphate  (cytoplasm)
   Genes: HMPREF1396_RS09275 or WP_025448246.1

Genes: WP_001931071.1, HMPREF1396_RS06325, WP_001930876.1, HMPREF1396_RS05305, 1159024.3.1304.peg, 1159024.3.346.peg, 1159024.3.318.peg, 1159024.3.1381.peg, 1159024.3.138_4.peg, 1159024.3.1586_4.peg, 1159024.3.1380_6.peg, HMPREF1396_RS09275, WP_025448246.1